Glutamicibacter_sp_S1_bc1_testmultiplegenomes (TheMEMOLab/SalmonMicrobialGenomeAtlas_SMGA): Reactions with no subsystem (part 3 of 3)
Organism: an organism or community that the file does not name
215 reactions and 238 genes.

146. CDP diacylglycerol synthetase n C18 0 (R_rxn08311), EC 2.7.7.41
   CTP + 1,2-dioctadecanoyl-sn-glycerol 3-phosphate → H+ + Diphosphate + CDP-1,2-dioctadecanoylglycerol  (cytosol)
   Genes: Glutamicibacter_sp._S1_bc1__testmultiplegenomes.RAST.CDS.3031

147. CDP diacylglycerol synthetase n C12 0 (R_rxn08306), EC 2.7.7.41
   CTP + 1,2-didodecanoyl-sn-glycerol 3-phosphate → H+ + Diphosphate + CDP-1,2-didodecanoylglycerol  (cytosol)
   Genes: Glutamicibacter_sp._S1_bc1__testmultiplegenomes.RAST.CDS.3031

148. CDP diacylglycerol synthetase n C14 1 (R_rxn08308), EC 2.7.7.41
   CTP + 1,2-ditetradec-7-enoyl-sn-glycerol 3-phosphate → H+ + Diphosphate + CDP-1,2-ditetradec-7-enoylglycerol  (cytosol)
   Genes: Glutamicibacter_sp._S1_bc1__testmultiplegenomes.RAST.CDS.3031

149. CDP diacylglycerol synthetase n C16 0 (R_rxn08309), EC 2.7.7.41
   CTP + 1,2-dihexadecanoyl-sn-glycerol 3-phosphate → H+ + Diphosphate + CDP-1,2-dihexadecanoylglycerol  (cytosol)
   Genes: Glutamicibacter_sp._S1_bc1__testmultiplegenomes.RAST.CDS.3031

150. CDP diacylglycerol synthetase n C16 1 (R_rxn08310), EC 2.7.7.41
   CTP + 1,2-dihexadec-9-enoyl-sn-glycerol 3-phosphate → H+ + Diphosphate + CDP-1,2-dihexadec-9-enoylglycerol  (cytosol)
   Genes: Glutamicibacter_sp._S1_bc1__testmultiplegenomes.RAST.CDS.3031

151. RXN0 382c (R_rxn08380), EC 2.7.1.-
   ATP + 1-deoxy-D-xylulose → H+ + ADP + 1-deoxy-D-xylulose 5-phosphate  (cytosol)
   Genes: Glutamicibacter_sp._S1_bc1__testmultiplegenomes.RAST.CDS.2209

152. fatty acid CoA thioesterase tetradecenoate (R_rxn08442)
   H2O + Tetradecenoyl-CoA;(2E)-Tetradecenoyl-CoA → 2 H+ + Coenzyme A + Tetradecenoate (n-C14:1)  (cytosol)
   Genes: Glutamicibacter_sp._S1_bc1__testmultiplegenomes.RAST.CDS.313 or Glutamicibacter_sp._S1_bc1__testmultiplegenomes.RAST.CDS.3150

153. enterobactin FeIII binding spontaneous (R_rxn08502)
   Enterochelin + Iron (Fe3+) → Fe-enterobactin  (extracellular space)
   Genes: unknown gene

154. Glycolate oxidase (R_rxn08655)
   Glycolate + Ubiquinone-8 → Glyoxylate + Ubiquinol-8  (cytosol)
   Genes: Glutamicibacter_sp._S1_bc1__testmultiplegenomes.RAST.CDS.1027 or Glutamicibacter_sp._S1_bc1__testmultiplegenomes.RAST.CDS.1026 or Glutamicibacter_sp._S1_bc1__testmultiplegenomes.RAST.CDS.2524

155. aldehyde dehydrogenase glyoxylate NAD (R_rxn05734)
   H2O + Glyoxylate + Nicotinamide adenine dinucleotide ⇌ 2 H+ + Nicotinamide adenine dinucleotide - reduced + Oxalate  (cytosol)
   Genes: Glutamicibacter_sp._S1_bc1__testmultiplegenomes.RAST.CDS.2584 or Glutamicibacter_sp._S1_bc1__testmultiplegenomes.RAST.CDS.1784 or Glutamicibacter_sp._S1_bc1__testmultiplegenomes.RAST.CDS.2120 or Glutamicibacter_sp._S1_bc1__testmultiplegenomes.RAST.CDS.1389 or Glutamicibacter_sp._S1_bc1__testmultiplegenomes.RAST.CDS.2721 or Glutamicibacter_sp._S1_bc1__testmultiplegenomes.RAST.CDS.2722 or Glutamicibacter_sp._S1_bc1__testmultiplegenomes.RAST.CDS.2042 or Glutamicibacter_sp._S1_bc1__testmultiplegenomes.RAST.CDS.2121 or Glutamicibacter_sp._S1_bc1__testmultiplegenomes.RAST.CDS.1034

156. RXN 13329c (R_rxn23589)
   Ammonium + Glyoxylate → H2O + imogly  (cytosol)
   Genes: unknown gene

157. LPS heptose kinase I LPS core synthesis (R_rxn08708)
   ATP + Heptosyl-heptosyl-kdo2-lipidA → 4 H+ + ADP + Phospho-heptosyl-heptosyl-kdo2-lipidA  (cytosol)
   Genes: unknown gene

158. heptosyltransferase III LPS core synthesis (R_rxn08712)
   ADP-L-glycero-D-manno-heptose + Phospho-heptosyl-heptosyl-kdo2-lipidA → ADP + Heptosyl-phospho-heptosyl-heptosyl-kdo2-lipidA  (cytosol)
   Genes: unknown gene

159. LPS heptose kinase II LPS core synthesis (R_rxn08709)
   ATP + Heptosyl-phospho-heptosyl-heptosyl-kdo2-lipidA → H+ + ADP + Phospho-heptosyl-phospho-heptosyl-heptosyl-kdo2-lipidA  (cytosol)
   Genes: unknown gene

160. 3 deoxy D manno octulosonic acid transferase III LPS core biosynthesis (R_rxn08954)
   CMP-3-deoxy-D-manno-octulosonate + Phospho-heptosyl-phospho-heptosyl-heptosyl-kdo2-lipidA → H+ + CMP + Kdo-phospho-heptosyl-phospho-heptosyl-heptosyl-kdo2-lipidA  (cytosol)
   Genes: unknown gene

161. rhamnosyltransferase I LPS core biosynthesis (R_rxn09225)
   4 H+ + DTDP-L-rhamnose + Kdo-phospho-heptosyl-phospho-heptosyl-heptosyl-kdo2-lipidA → DTDP + Inner core oligosaccharide lipid A (E coli)  (cytosol)
   Genes: unknown gene

162. glucosyltransferase I LPS core synthesis (R_rxn08618)
   UDPglucose + Inner core oligosaccharide lipid A (E coli) → 4 H+ + UDP + Glucosyl-inner core oligosaccharide lipid A  (cytosol)
   Genes: unknown gene

163. galactosyltransferase I LPS core synthesis (R_rxn08583)
   UDPglucose + Glucosyl-inner core oligosaccharide lipid A → UDP + Galactosyl-glucosyl-inner core oligosaccharide lipid A  (cytosol)
   Genes: unknown gene

164. glucosyltransferase II LPS core synthesis (R_rxn08619)
   UDPglucose + Galactosyl-glucosyl-inner core oligosaccharide lipid A → UDP + Glucosyl-galactosyl-glucosyl-inner core oligosaccharide lipid A  (cytosol)
   Genes: unknown gene

165. glucosyltransferase III LPS core synthesis (R_rxn08620)
   UDPglucose + Glucosyl-galactosyl-glucosyl-inner core oligosaccharide lipid A → UDP + Glucosyl-glucosyl-galactosyl-glucosyl-inner core oligosaccharide lipid A  (cytosol)
   Genes: unknown gene

166. heptosyltransferase IV LPS core synthesis (R_rxn08713)
   ADP-L-glycero-D-manno-heptose + Glucosyl-glucosyl-galactosyl-glucosyl-inner core oligosaccharide lipid A → ADP + Core oligosaccharide lipid A  (cytosol)
   Genes: unknown gene

167. lactate oxidation (R_rxn08792), EC 1.1.2.3
   L-Lactate + Ubiquinone-8 → Pyruvate + Ubiquinol-8  (cytosol)
   Genes: Glutamicibacter_sp._S1_bc1__testmultiplegenomes.RAST.CDS.1479

168. CTP pyruvate 2 O phosphotransferase (R_rxn00411), EC 2.7.1.40
   Pyruvate + CTP → H+ + Phosphoenolpyruvate + CDP  (cytosol)
   Genes: Glutamicibacter_sp._S1_bc1__testmultiplegenomes.RAST.CDS.399

169. UTP pyruvate 2 O phosphotransferase (R_rxn00460), EC 2.7.1.40
   Pyruvate + UTP → H+ + UDP + Phosphoenolpyruvate  (cytosol)
   Genes: Glutamicibacter_sp._S1_bc1__testmultiplegenomes.RAST.CDS.399

170. Lysophospholipase L2 2 acylglycerophosphotidate n C14 1 (R_rxn08819), EC 3.1.1.5
   H2O + 2-tetradec-7-enoyl-sn-glycerol 3-phosphate → 2 H+ + Glycerol 3-phosphate + Tetradecenoate (n-C14:1)  (cytosol)
   Genes: Glutamicibacter_sp._S1_bc1__testmultiplegenomes.RAST.CDS.30 or Glutamicibacter_sp._S1_bc1__testmultiplegenomes.RAST.CDS.2328

171. Lysophospholipase L2 2 acylglycerophosphoethanolamine n C14 1 (R_rxn08840), EC 3.1.1.5
   H2O + 2-Acyl-sn-glycero-3-phosphoethanolamine (n-C14:1) → H+ + Sn-Glycero-3-phosphoethanolamine + Tetradecenoate (n-C14:1)  (cytosol)
   Genes: Glutamicibacter_sp._S1_bc1__testmultiplegenomes.RAST.CDS.30 or Glutamicibacter_sp._S1_bc1__testmultiplegenomes.RAST.CDS.2328

172. Lysophospholipase L2 2 acylglycerophosphoglycerol n C14 1 (R_rxn08847), EC 3.1.1.5
   H2O + 2-Acyl-sn-glycero-3-phosphoglycerol (n-C14:1) → H+ + Tetradecenoate (n-C14:1) + Glycerophosphoglycerol  (cytosol)
   Genes: Glutamicibacter_sp._S1_bc1__testmultiplegenomes.RAST.CDS.2328 or Glutamicibacter_sp._S1_bc1__testmultiplegenomes.RAST.CDS.30

173. murein D D carboxypeptidase murein5px4p periplasm (R_rxn08890), EC 3.4.16.4
   H2O + Two disacharide linked murein units, pentapeptide crosslinked tetrapeptide (A2pm->D-ala) (middle of chain) ⇌ D-Alanine + Two disacharide linked murein units, tetrapeptide corsslinked tetrapeptide (A2pm->D-ala) (middle of chain)  (cytosol)
   Genes: Glutamicibacter_sp._S1_bc1__testmultiplegenomes.RAST.CDS.987 or Glutamicibacter_sp._S1_bc1__testmultiplegenomes.RAST.CDS.3463 or Glutamicibacter_sp._S1_bc1__testmultiplegenomes.RAST.CDS.2059

174. murein D D carboxypeptidase murein5p4p periplasm (R_rxn08893), EC 3.4.16.4
   H2O + Two linked disacharide pentapeptide and tetrapeptide murein units (uncrosslinked, middle of chain) ⇌ D-Alanine + Two linked disacharide tetrapeptide murein units (uncrosslinked, middle of chain)  (cytosol)
   Genes: Glutamicibacter_sp._S1_bc1__testmultiplegenomes.RAST.CDS.987 or Glutamicibacter_sp._S1_bc1__testmultiplegenomes.RAST.CDS.3463 or Glutamicibacter_sp._S1_bc1__testmultiplegenomes.RAST.CDS.2059

175. UDP N acetylmuramoyl L alanyl D gamma glutamyl meso 2 6 diaminopimelate D alanine L D carboxypeptidase (R_rxn09359)
   H2O + UDP-N-acetylmuramoyl-L-alanyl-D-gamma-glutamyl-meso-2,6-diaminopimelate-D-alanine ⇌ D-Alanine + UDP-N-acetylmuramoyl-L-alanyl-D-gamma-glutamyl-meso-2,6-diaminopimelate  (cytosol)
   Genes: Glutamicibacter_sp._S1_bc1__testmultiplegenomes.RAST.CDS.3111

176. murein D D endopeptidase murein4px4px4p periplasm (R_rxn08898)
   H2O + Three disacharide linked murein units (tetrapeptide crosslinked tetrapeptide (A2pm->D-ala) & tetrapeptide corsslinked tetrapeptide (A2pm->D-ala)) (middle of chain) ⇌ Three disacharide linked murein units (tetrapeptide crosslinked tetrapeptide (A2pm->D-ala), one uncrosslinked tetrapaptide) (middle of chain)  (cytosol)
   Genes: Glutamicibacter_sp._S1_bc1__testmultiplegenomes.RAST.CDS.987 or Glutamicibacter_sp._S1_bc1__testmultiplegenomes.RAST.CDS.3463 or Glutamicibacter_sp._S1_bc1__testmultiplegenomes.RAST.CDS.2059

177. RXN0 5107c (R_rxn09014), EC 3.6.1.-
   H2O + DTTP → 2 H+ + Diphosphate + DTMP  (cytosol)
   Genes: Glutamicibacter_sp._S1_bc1__testmultiplegenomes.RAST.CDS.2723

178. polyphosphate kinase (R_rxn09176), EC 2.7.4.1
   ATP + Phosphate ⇌ ADP + Diphosphate  (cytosol)
   Genes: Glutamicibacter_sp._S1_bc1__testmultiplegenomes.RAST.CDS.814

179. Sulfate adenyltransferase (R_rxn09240)
   ATP + H2O + GTP + Sulfate → H+ + Phosphate + Diphosphate + GDP + Adenosine 5'-phosphosulfate  (cytosol)
   Genes: Glutamicibacter_sp._S1_bc1__testmultiplegenomes.RAST.CDS.294 and Glutamicibacter_sp._S1_bc1__testmultiplegenomes.RAST.CDS.293

180. AMP sulfite thioredoxin disulfide oxidoreductaseadenosine 5 phosphosulfate forming (R_rxn05256), EC 1.8.4.10
   Adenosine 5'-phosphosulfate + Reduced thioredoxin → H+ + AMP + Sulfite + Oxidized thioredoxin  (cytosol)
   Genes: Glutamicibacter_sp._S1_bc1__testmultiplegenomes.RAST.CDS.295

181. sulphite reductase (R_rxn05902), EC 1.8.7.1
   3 H2O + Hydrogen sulfide + 3 Oxidized ferredoxin ⇌ 6 H+ + Sulfite + 3 Reduced ferredoxin  (cytosol)
   Genes: Glutamicibacter_sp._S1_bc1__testmultiplegenomes.RAST.CDS.296

182. hydrogen ferredoxin oxidoreductase (R_rxn05759), EC 1.12.7.2, 1.12.99.-
   2 H+ + 2 Reduced ferredoxin ⇌ Hydrogen + 2 Oxidized ferredoxin  (cytosol)
   Genes: Glutamicibacter_sp._S1_bc1__testmultiplegenomes.RAST.CDS.2753 or Glutamicibacter_sp._S1_bc1__testmultiplegenomes.RAST.CDS.3110 or Glutamicibacter_sp._S1_bc1__testmultiplegenomes.RAST.CDS.70 or Glutamicibacter_sp._S1_bc1__testmultiplegenomes.RAST.CDS.71

183. Ferredoxin NADP plus oxidoreductase (R_rxn05937), EC 1.18.1.2
   H+ + Nicotinamide adenine dinucleotide phosphate + Reduced ferredoxin → Nicotinamide adenine dinucleotide phosphate - reduced + Oxidized ferredoxin  (cytosol)
   Genes: Glutamicibacter_sp._S1_bc1__testmultiplegenomes.RAST.CDS.288

184. peptide methionine thioredoxin disulfide S oxidoreductase (R_rxn07438), EC 1.8.4.12
   H2O + Oxidized thioredoxin + peptmet_L ⇌ Reduced thioredoxin + peptmetox_L  (cytosol)
   Genes: Glutamicibacter_sp._S1_bc1__testmultiplegenomes.RAST.CDS.436

185. O3 acetyl L serine thiosulfate 2 amino 2 carboxyethyltransferase reducing L cysteine forming (R_rxn05733), EC 2.5.1.47, 2.5.1.49
   O-Acetyl-L-serine + Thiosulfate + Reduced thioredoxin → H+ + Acetate + L-Cysteine + Sulfite + Oxidized thioredoxin  (cytosol)
   Genes: Glutamicibacter_sp._S1_bc1__testmultiplegenomes.RAST.CDS.3702

186. NTRARz (R_rxn10966)
   H2O + Nitrite + Oxidized thioredoxin → Nitrate + Reduced thioredoxin  (cytosol)
   Genes: unknown gene

187. hydrogen peroxide reductase thioredoxin (R_rxn09296), EC 1.11.1.-
   Hydrogen peroxide + Reduced thioredoxin → 2 H2O + Oxidized thioredoxin  (cytosol)
   Genes: Glutamicibacter_sp._S1_bc1__testmultiplegenomes.RAST.CDS.3488 or Glutamicibacter_sp._S1_bc1__testmultiplegenomes.RAST.CDS.1528

188. Guanylate kinase (R_rxn09562)
   H+ + GMP + DATP ⇌ GDP + DADP  (cytosol)
   Genes: Glutamicibacter_sp._S1_bc1__testmultiplegenomes.RAST.CDS.67

189. NAD kinase dTTP (R_rxn10060), EC 2.7.1.23
   Nicotinamide adenine dinucleotide + DTTP → H+ + Nicotinamide adenine dinucleotide phosphate + DTDP  (cytosol)
   Genes: Glutamicibacter_sp._S1_bc1__testmultiplegenomes.RAST.CDS.3251

190. succinate dehyrdogenase (R_rxn10126)
   Flavin adenine dinucleotide reduced + Ubiquinone-8 → H+ + Flavin adenine dinucleotide oxidized + Ubiquinol-8  (cytosol)
   Genes: Glutamicibacter_sp._S1_bc1__testmultiplegenomes.RAST.CDS.2707 or Glutamicibacter_sp._S1_bc1__testmultiplegenomes.RAST.CDS.2706

191. isoheptadecanoyl phosphatidate cytidylyltransferase (R_rxn10220), EC 2.7.7.41
   CTP + pai17 → H+ + Diphosphate + cdpdihpdecg  (cytosol)
   Genes: Glutamicibacter_sp._S1_bc1__testmultiplegenomes.RAST.CDS.3031

192. anteisoheptadecanoyl phosphatidate cytidylyltransferase (R_rxn10221), EC 2.7.7.41
   CTP + paai17 → H+ + Diphosphate + cdpdaihpdecg  (cytosol)
   Genes: Glutamicibacter_sp._S1_bc1__testmultiplegenomes.RAST.CDS.3031

193. isotetradecanoyl phosphatidate cytidylyltransferase (R_rxn10222), EC 2.7.7.41
   CTP + pai14 → H+ + Diphosphate + cdpditdecg  (cytosol)
   Genes: Glutamicibacter_sp._S1_bc1__testmultiplegenomes.RAST.CDS.3031

194. isopentadecanoyl phosphatidate cytidylyltransferase (R_rxn10223), EC 2.7.7.41
   CTP + pai15 → H+ + Diphosphate + cdpdipdecg  (cytosol)
   Genes: Glutamicibacter_sp._S1_bc1__testmultiplegenomes.RAST.CDS.3031

195. anteisopentadecanoyl phosphatidate cytidylyltransferase (R_rxn10224), EC 2.7.7.41
   CTP + paai15 → H+ + Diphosphate + cdpdaipdecg  (cytosol)
   Genes: Glutamicibacter_sp._S1_bc1__testmultiplegenomes.RAST.CDS.3031

196. isohexadecanoyl phosphatidate cytidylyltransferase (R_rxn10225), EC 2.7.7.41
   CTP + pai16 → H+ + Diphosphate + cdpdihdecg  (cytosol)
   Genes: Glutamicibacter_sp._S1_bc1__testmultiplegenomes.RAST.CDS.3031

197. Methyltransferase (R_rxn11944), EC 2.1.1.-
   S-Adenosyl-L-methionine + thglu → H+ + S-Adenosyl-L-homocysteine + 5mthglu  (cytosol)
   Genes: Glutamicibacter_sp._S1_bc1__testmultiplegenomes.RAST.CDS.2674

198. 2 octaprenylphenol hydroxylase (R_rxn12225)
   O2 + 2 2-Octaprenylphenol → 2 2-Octaprenyl-6-hydroxyphenol  (cytosol)
   Genes: unknown gene

199. methionyl aminopeptidase (R_rxn12638)
   H2O + Glycylproline → Glycine + L-Proline  (cytosol)
   Genes: (Glutamicibacter_sp._S1_bc1__testmultiplegenomes.RAST.CDS.758 or Glutamicibacter_sp._S1_bc1__testmultiplegenomes.RAST.CDS.2914 or Glutamicibacter_sp._S1_bc1__testmultiplegenomes.RAST.CDS.505) or (Glutamicibacter_sp._S1_bc1__testmultiplegenomes.RAST.CDS.3738 or Glutamicibacter_sp._S1_bc1__testmultiplegenomes.RAST.CDS.309) or Glutamicibacter_sp._S1_bc1__testmultiplegenomes.RAST.CDS.487

200. proline oxidase (R_rxn13741), EC 1.5.1.2
   L-Proline + Ubiquinone-8 → H+ + 1-Pyrroline-5-carboxylate + Ubiquinol-8  (cytosol)
   Genes: Glutamicibacter_sp._S1_bc1__testmultiplegenomes.RAST.CDS.1127

201. RXN0 6979c (R_rxn12643), EC 3.4.13.18
   H2O + L alaninylleucine → L-Alanine + L-Leucine  (cytosol)
   Genes: (Glutamicibacter_sp._S1_bc1__testmultiplegenomes.RAST.CDS.758 or Glutamicibacter_sp._S1_bc1__testmultiplegenomes.RAST.CDS.2914 or Glutamicibacter_sp._S1_bc1__testmultiplegenomes.RAST.CDS.505) or (Glutamicibacter_sp._S1_bc1__testmultiplegenomes.RAST.CDS.309 or Glutamicibacter_sp._S1_bc1__testmultiplegenomes.RAST.CDS.3738) or Glutamicibacter_sp._S1_bc1__testmultiplegenomes.RAST.CDS.487

202. Protein biosynthesis (R_rxn13782)
   → proteinsynth  (cytosol)
   Genes: (Glutamicibacter_sp._S1_bc1__testmultiplegenomes.RAST.CDS.268 and Glutamicibacter_sp._S1_bc1__testmultiplegenomes.RAST.CDS.763 and Glutamicibacter_sp._S1_bc1__testmultiplegenomes.RAST.CDS.2843 and Glutamicibacter_sp._S1_bc1__testmultiplegenomes.RAST.CDS.2701 and Glutamicibacter_sp._S1_bc1__testmultiplegenomes.RAST.CDS.764 and Glutamicibacter_sp._S1_bc1__testmultiplegenomes.RAST.CDS.781 and Glutamicibacter_sp._S1_bc1__testmultiplegenomes.RAST.CDS.795 and Glutamicibacter_sp._S1_bc1__testmultiplegenomes.RAST.CDS.3351 and Glutamicibacter_sp._S1_bc1__testmultiplegenomes.RAST.CDS.780 and Glutamicibacter_sp._S1_bc1__testmultiplegenomes.RAST.CDS.267 and Glutamicibacter_sp._S1_bc1__testmultiplegenomes.RAST.CDS.1945 and Glutamicibacter_sp._S1_bc1__testmultiplegenomes.RAST.CDS.3245 and Glutamicibacter_sp._S1_bc1__testmultiplegenomes.RAST.CDS.782 and Glutamicibacter_sp._S1_bc1__testmultiplegenomes.RAST.CDS.3218 and Glutamicibacter_sp._S1_bc1__testmultiplegenomes.RAST.CDS.54 and Glutamicibacter_sp._S1_bc1__testmultiplegenomes.RAST.CDS.761 and Glutamicibacter_sp._S1_bc1__testmultiplegenomes.RAST.CDS.797 and Glutamicibacter_sp._S1_bc1__testmultiplegenomes.RAST.CDS.766 and Glutamicibacter_sp._S1_bc1__testmultiplegenomes.RAST.CDS.746 and Glutamicibacter_sp._S1_bc1__testmultiplegenomes.RAST.CDS.2521 and Glutamicibacter_sp._S1_bc1__testmultiplegenomes.RAST.CDS.754 and Glutamicibacter_sp._S1_bc1__testmultiplegenomes.RAST.CDS.299 and Glutamicibacter_sp._S1_bc1__testmultiplegenomes.RAST.CDS.755 and Glutamicibacter_sp._S1_bc1__testmultiplegenomes.RAST.CDS.775 and Glutamicibacter_sp._S1_bc1__testmultiplegenomes.RAST.CDS.762 and Glutamicibacter_sp._S1_bc1__testmultiplegenomes.RAST.CDS.189 and Glutamicibacter_sp._S1_bc1__testmultiplegenomes.RAST.CDS.3027 and Glutamicibacter_sp._S1_bc1__testmultiplegenomes.RAST.CDS.778 and (Glutamicibacter_sp._S1_bc1__testmultiplegenomes.RAST.CDS.87 or Glutamicibacter_sp._S1_bc1__testmultiplegenomes.RAST.CDS.88) and Glutamicibacter_sp._S1_bc1__testmultiplegenomes.RAST.CDS.768 and Glutamicibacter_sp._S1_bc1__testmultiplegenomes.RAST.CDS.3650 and Glutamicibacter_sp._S1_bc1__testmultiplegenomes.RAST.CDS.168 and Glutamicibacter_sp._S1_bc1__testmultiplegenomes.RAST.CDS.789 and Glutamicibacter_sp._S1_bc1__testmultiplegenomes.RAST.CDS.2080 and Glutamicibacter_sp._S1_bc1__testmultiplegenomes.RAST.CDS.3219 and Glutamicibacter_sp._S1_bc1__testmultiplegenomes.RAST.CDS.3212 and Glutamicibacter_sp._S1_bc1__testmultiplegenomes.RAST.CDS.3213 and Glutamicibacter_sp._S1_bc1__testmultiplegenomes.RAST.CDS.1989 and Glutamicibacter_sp._S1_bc1__testmultiplegenomes.RAST.CDS.1010 and Glutamicibacter_sp._S1_bc1__testmultiplegenomes.RAST.CDS.783 and Glutamicibacter_sp._S1_bc1__testmultiplegenomes.RAST.CDS.777 and Glutamicibacter_sp._S1_bc1__testmultiplegenomes.RAST.CDS.1948 and Glutamicibacter_sp._S1_bc1__testmultiplegenomes.RAST.CDS.751 and Glutamicibacter_sp._S1_bc1__testmultiplegenomes.RAST.CDS.747 and Glutamicibacter_sp._S1_bc1__testmultiplegenomes.RAST.CDS.2844 and Glutamicibacter_sp._S1_bc1__testmultiplegenomes.RAST.CDS.776 and Glutamicibacter_sp._S1_bc1__testmultiplegenomes.RAST.CDS.48 and Glutamicibacter_sp._S1_bc1__testmultiplegenomes.RAST.CDS.779 and Glutamicibacter_sp._S1_bc1__testmultiplegenomes.RAST.CDS.784 and Glutamicibacter_sp._S1_bc1__testmultiplegenomes.RAST.CDS.767 and Glutamicibacter_sp._S1_bc1__testmultiplegenomes.RAST.CDS.3094 and Glutamicibacter_sp._S1_bc1__testmultiplegenomes.RAST.CDS.1008 and Glutamicibacter_sp._S1_bc1__testmultiplegenomes.RAST.CDS.3588 and Glutamicibacter_sp._S1_bc1__testmultiplegenomes.RAST.CDS.3549 and Glutamicibacter_sp._S1_bc1__testmultiplegenomes.RAST.CDS.765 and Glutamicibacter_sp._S1_bc1__testmultiplegenomes.RAST.CDS.280 and Glutamicibacter_sp._S1_bc1__testmultiplegenomes.RAST.CDS.2050 and Glutamicibacter_sp._S1_bc1__testmultiplegenomes.RAST.CDS.161 and Glutamicibacter_sp._S1_bc1__testmultiplegenomes.RAST.CDS.774 and Glutamicibacter_sp._S1_bc1__testmultiplegenomes.RAST.CDS.1946 and Glutamicibacter_sp._S1_bc1__testmultiplegenomes.RAST.CDS.769 and Glutamicibacter_sp._S1_bc1__testmultiplegenomes.RAST.CDS.2842 and Glutamicibacter_sp._S1_bc1__testmultiplegenomes.RAST.CDS.1009 and Glutamicibacter_sp._S1_bc1__testmultiplegenomes.RAST.CDS.426 and (Glutamicibacter_sp._S1_bc1__testmultiplegenomes.RAST.CDS.756 or Glutamicibacter_sp._S1_bc1__testmultiplegenomes.RAST.CDS.1293) and Glutamicibacter_sp._S1_bc1__testmultiplegenomes.RAST.CDS.3555 and Glutamicibacter_sp._S1_bc1__testmultiplegenomes.RAST.CDS.167 and Glutamicibacter_sp._S1_bc1__testmultiplegenomes.RAST.CDS.788 and Glutamicibacter_sp._S1_bc1__testmultiplegenomes.RAST.CDS.3735 and Glutamicibacter_sp._S1_bc1__testmultiplegenomes.RAST.CDS.3646) or Glutamicibacter_sp._S1_bc1__testmultiplegenomes.RAST.CDS.2062 or Glutamicibacter_sp._S1_bc1__testmultiplegenomes.RAST.CDS.2784 or Glutamicibacter_sp._S1_bc1__testmultiplegenomes.RAST.CDS.798

203. DNA replication (R_rxn13783)
   → dnarep  (cytosol)
   Genes: Glutamicibacter_sp._S1_bc1__testmultiplegenomes.RAST.CDS.3400 or (Glutamicibacter_sp._S1_bc1__testmultiplegenomes.RAST.CDS.912 and Glutamicibacter_sp._S1_bc1__testmultiplegenomes.RAST.CDS.2509 and Glutamicibacter_sp._S1_bc1__testmultiplegenomes.RAST.CDS.63 and Glutamicibacter_sp._S1_bc1__testmultiplegenomes.RAST.CDS.49 and (Glutamicibacter_sp._S1_bc1__testmultiplegenomes.RAST.CDS.1355 or Glutamicibacter_sp._S1_bc1__testmultiplegenomes.RAST.CDS.1992) and (Glutamicibacter_sp._S1_bc1__testmultiplegenomes.RAST.CDS.1996 or Glutamicibacter_sp._S1_bc1__testmultiplegenomes.RAST.CDS.1995) and (Glutamicibacter_sp._S1_bc1__testmultiplegenomes.RAST.CDS.149 or Glutamicibacter_sp._S1_bc1__testmultiplegenomes.RAST.CDS.1947 or Glutamicibacter_sp._S1_bc1__testmultiplegenomes.RAST.CDS.318) and (Glutamicibacter_sp._S1_bc1__testmultiplegenomes.RAST.CDS.2317 or Glutamicibacter_sp._S1_bc1__testmultiplegenomes.RAST.CDS.2316) and Glutamicibacter_sp._S1_bc1__testmultiplegenomes.RAST.CDS.1991 and Glutamicibacter_sp._S1_bc1__testmultiplegenomes.RAST.CDS.3592 and Glutamicibacter_sp._S1_bc1__testmultiplegenomes.RAST.CDS.3273 and Glutamicibacter_sp._S1_bc1__testmultiplegenomes.RAST.CDS.3274 and Glutamicibacter_sp._S1_bc1__testmultiplegenomes.RAST.CDS.1997 and Glutamicibacter_sp._S1_bc1__testmultiplegenomes.RAST.CDS.508) or Glutamicibacter_sp._S1_bc1__testmultiplegenomes.RAST.CDS.2898

204. RNA transcription (R_rxn13784)
   → rnatrans  (cytosol)
   Genes: (Glutamicibacter_sp._S1_bc1__testmultiplegenomes.RAST.CDS.790 or Glutamicibacter_sp._S1_bc1__testmultiplegenomes.RAST.CDS.791) and Glutamicibacter_sp._S1_bc1__testmultiplegenomes.RAST.CDS.1988 and Glutamicibacter_sp._S1_bc1__testmultiplegenomes.RAST.CDS.483 and (Glutamicibacter_sp._S1_bc1__testmultiplegenomes.RAST.CDS.790 or Glutamicibacter_sp._S1_bc1__testmultiplegenomes.RAST.CDS.791) and Glutamicibacter_sp._S1_bc1__testmultiplegenomes.RAST.CDS.3076 and Glutamicibacter_sp._S1_bc1__testmultiplegenomes.RAST.CDS.752 and Glutamicibacter_sp._S1_bc1__testmultiplegenomes.RAST.CDS.3589

205. biotin carboxyl carrier protein carbon dioxide ligase ADP forming (R_rxn06672), EC 6.3.4.14
   ATP + Bicarbonate + Holocarboxylase (biotin covalent bound to Lys residue of apoC) → H+ + ADP + Phosphate + Apocarboxylase (Lys residue)  (cytosol)
   Genes: (Glutamicibacter_sp._S1_bc1__testmultiplegenomes.RAST.CDS.2630 or Glutamicibacter_sp._S1_bc1__testmultiplegenomes.RAST.CDS.2802) and (Glutamicibacter_sp._S1_bc1__testmultiplegenomes.RAST.CDS.2802 or Glutamicibacter_sp._S1_bc1__testmultiplegenomes.RAST.CDS.2630)

206. Acetyl CoA carbon dioxide ligase ADP forming (R_rxn06673), EC 6.4.1.2
   Acetyl-CoA + Apocarboxylase (Lys residue) → Malonyl CoA + Holocarboxylase (biotin covalent bound to Lys residue of apoC)  (cytosol)
   Genes: (Glutamicibacter_sp._S1_bc1__testmultiplegenomes.RAST.CDS.2825 or Glutamicibacter_sp._S1_bc1__testmultiplegenomes.RAST.CDS.3431) and (Glutamicibacter_sp._S1_bc1__testmultiplegenomes.RAST.CDS.3431 or Glutamicibacter_sp._S1_bc1__testmultiplegenomes.RAST.CDS.2825)

207. dihydroorotic acid menaquinone 8 (R_rxn08336), EC 1.3.3.1
   dhor_S + Menaquinone 8 → Orotate + Menaquinol 8  (cytosol)
   Genes: Glutamicibacter_sp._S1_bc1__testmultiplegenomes.RAST.CDS.29

208. fumarate reductase (R_rxn08527), EC 1.3.99.1
   Fumarate + Menaquinol 8 ⇌ Succinate + Menaquinone 8  (cytosol)
   Genes: Glutamicibacter_sp._S1_bc1__testmultiplegenomes.RAST.CDS.2706 and Glutamicibacter_sp._S1_bc1__testmultiplegenomes.RAST.CDS.2707

209. Glycolate oxidase (R_rxn08656)
   Glycolate + Menaquinone 8 → Glyoxylate + Menaquinol 8  (cytosol)
   Genes: Glutamicibacter_sp._S1_bc1__testmultiplegenomes.RAST.CDS.1026 or Glutamicibacter_sp._S1_bc1__testmultiplegenomes.RAST.CDS.1027 or Glutamicibacter_sp._S1_bc1__testmultiplegenomes.RAST.CDS.2524

210. L Lactate dehydrogenase menaquinone (R_rxn08793), EC 1.1.2.3
   L-Lactate + Menaquinone 8 → Pyruvate + Menaquinol 8  (cytosol)
   Genes: Glutamicibacter_sp._S1_bc1__testmultiplegenomes.RAST.CDS.1479

211. Malate dehydrogenase menaquinone 8 as acceptor (R_rxn08901), EC 1.1.99.16
   L-Malate + Menaquinone 8 → Oxaloacetate + Menaquinol 8  (cytosol)
   Genes: Glutamicibacter_sp._S1_bc1__testmultiplegenomes.RAST.CDS.3485

212. NADH dehydrogenase menaquinone 8 0 protons (R_rxn08971), EC 1.6.5.3
   H+ + Nicotinamide adenine dinucleotide - reduced + Menaquinone 8 → Nicotinamide adenine dinucleotide + Menaquinol 8  (cytosol)
   Genes: Glutamicibacter_sp._S1_bc1__testmultiplegenomes.RAST.CDS.2729

213. fumarate reductase (R_rxn08528), EC 1.3.99.1
   Fumarate + 2-Demethylmenaquinol 8 ⇌ Succinate + 2-Demethylmenaquinone 8  (cytosol)
   Genes: Glutamicibacter_sp._S1_bc1__testmultiplegenomes.RAST.CDS.2707 and Glutamicibacter_sp._S1_bc1__testmultiplegenomes.RAST.CDS.2706

214. Glycolate oxidase (R_rxn08657)
   Glycolate + 2-Demethylmenaquinone 8 → Glyoxylate + 2-Demethylmenaquinol 8  (cytosol)
   Genes: Glutamicibacter_sp._S1_bc1__testmultiplegenomes.RAST.CDS.2524 or Glutamicibacter_sp._S1_bc1__testmultiplegenomes.RAST.CDS.1026 or Glutamicibacter_sp._S1_bc1__testmultiplegenomes.RAST.CDS.1027

215. quinone reductase (R_rxn08976), EC 1.6.5.2, 1.6.5.3
   H+ + Nicotinamide adenine dinucleotide - reduced + 2-Demethylmenaquinone 8 → Nicotinamide adenine dinucleotide + 2-Demethylmenaquinol 8  (cytosol)
   Genes: Glutamicibacter_sp._S1_bc1__testmultiplegenomes.RAST.CDS.2729